Pentose phosphate pathway in Clostridium symbiosum WAL 14673
Subsystem of AGORA2 Clostridium symbiosum WAL 14673, a genome-scale metabolic model of Clostridium symbiosum WAL 14673, version 2.01. It holds 22 reactions and 47 genes.

- ATP + 2-deoxy-D-ribose => 2-deoxy-D-ribose 5-phosphate(2-) + ADP + H+ in the cytosol. Deoxyribokinase (EC 2.7.1.15), encoded by 742741.3.peg.1542 or 742741.3.peg.2592 or (742741.3.peg.2607 and 742741.3.peg.2608) or 742741.3.peg.622.
- 2-deoxy-D-ribose 5-phosphate(2-) <=> Acetaldehyde + Glyceraldehyde 3-phosphate in the cytosol. 2-Deoxy-D-ribose-5-phosphate acetaldehyde-lyase (EC 4.1.2.4), encoded by 742741.3.peg.1332.
- 2-Dehydro-3-deoxy-D-gluconate 6-phosphate <=> Glyceraldehyde 3-phosphate + Pyruvate in the cytosol. 2-dehydro-3-deoxy-D-gluconate-6-phosphate (EC 4.1.2.14), encoded by 742741.3.3664_1.peg.
- Glyceraldehyde 3-phosphate + Sedoheptulose 7-phosphate <=> D-Erythrose 4-phosphate + D-Fructose 6-phosphate in the cytosol. Transaldolase (EC 2.2.1.2), encoded by 742741.3.1311_41.peg or 742741.3.3011_41.peg or 742741.3.3715_41.peg.
- Sedoheptulose 1,7-bisphosphate <=> Dihydroxyacetone phosphate + D-Erythrose 4-phosphate in the cytosol. Sedoheptulose 1,7-bisphosphate D-glyceraldehyde-3-phosphate-lyase (EC 4.1.2.13), encoded by 742741.3.peg.780 or 742741.3.peg.902.
- D-Erythrose 4-phosphate + D-xylulose 5-phosphate(2-) <=> D-Fructose 6-phosphate + Glyceraldehyde 3-phosphate in the cytosol. Transketolase (EC 2.2.1.1), encoded by 742741.3.2225_43.peg or 742741.3.2226_44.peg or 742741.3.3009_43.peg or 742741.3.3010_44.peg or 742741.3.3713_43.peg or 742741.3.3714_44.peg or 742741.3.3719_43.peg or 742741.3.3720_44.peg or 742741.3.3755_42.peg.
- alpha-D-Ribose 5-phosphate + D-xylulose 5-phosphate(2-) <=> Glyceraldehyde 3-phosphate + Sedoheptulose 7-phosphate in the cytosol. Transketolase (EC 2.2.1.1), encoded by 742741.3.2225_43.peg or 742741.3.2226_44.peg or 742741.3.3009_43.peg or 742741.3.3010_44.peg or 742741.3.3713_43.peg or 742741.3.3714_44.peg or 742741.3.3719_43.peg or 742741.3.3720_44.peg or 742741.3.3755_42.peg.
- ATP + Sedoheptulose 7-phosphate => ADP + H+ + Sedoheptulose 1,7-bisphosphate in the cytosol. ATPSedoheptulose 7-phosphate 1-phosphotransferase (EC 2.7.1.11), encoded by 742741.3.peg.1320 or 742741.3.peg.2712 or 742741.3.peg.3637 or 742741.3.peg.73.
- 2-Deoxy-D-ribose 1-phosphate <=> 2-deoxy-D-ribose 5-phosphate(2-) in the cytosol. 2-Deoxy-D-Ribose 1-Phosphate 1, 5-Phosphomutase Ec:5.4.2.7, encoded by 742741.3.peg.1334.
- beta-D-glucose 6-phosphate + NADP+ <=> 6-phospho-D-glucono-1,5-lactone + H+ + NADPH in the cytosol. beta-D-Glucose-6-phosphateNADP+ 1-oxoreductase (EC 1.1.1.49), encoded by 742741.3.3346_46.peg.
- 6-phospho-D-glucono-1,5-lactone + H2O => 6-Phospho-D-gluconate + H+ in the cytosol. 6-Phosphogluconolactonase (EC 3.1.1.31), encoded by 742741.3.3348_32.peg.
- 6-Phospho-D-gluconate + NADP+ => CO2 + NADPH + D-ribulose 5-phosphate(2-) in the cytosol. Phosphogluconate Dehydrogenase (EC 1.1.1.351, 1.1.1.44), encoded by 742741.3.3347_18.peg or 742741.3.3662_18.peg.
- D-ribulose 5-phosphate(2-) <=> D-xylulose 5-phosphate(2-) in the cytosol. Ribulose 5-Phosphate 3-Epimerase (EC 5.1.3.1), encoded by 742741.3.peg.1125 or 742741.3.peg.3999.
- alpha-D-Ribose 5-phosphate <=> D-ribulose 5-phosphate(2-) in the cytosol. Ribose-5-Phosphate Isomerase (EC 5.3.1.6), encoded by 742741.3.3586_40.peg.
- D-Glucose 6-phosphate + NADP+ => 6-phospho-D-glucono-1,5-lactone + H+ + NADPH in the cytosol. glucose 6-phosphate dehydrogenase, encoded by 742741.3.3346_46.peg.
- ATP + D-gluconate => 6-Phospho-D-gluconate + ADP + H+ in the cytosol. gluconokinase (EC 2.7.1.12), encoded by 742741.3.peg.3671.
- alpha-D-Ribose 1-phosphate <=> alpha-D-Ribose 5-phosphate in the cytosol. Phosphopentomutase (EC 5.4.2.-, 5.4.2.2, 5.4.2.7), encoded by 742741.3.peg.1334.
- ATP + alpha-D-Ribose 5-phosphate <=> AMP + H+ + 5-Phospho-alpha-D-ribose 1-diphosphate in the cytosol. Phosphoribosylpyrophosphate Synthetase (EC 2.7.6.1), encoded by 742741.3.peg.1084 or 742741.3.peg.3701.
- ATP + D-ribose => ADP + H+ + alpha-D-Ribose 5-phosphate in the cytosol. Ribokinase (EC 2.7.1.15), encoded by 742741.3.peg.1542 or 742741.3.peg.2592 or (742741.3.peg.2607 and 742741.3.peg.2608) or 742741.3.peg.622.
- ATP + D-ribulose => ADP + H+ + D-ribulose 5-phosphate(2-) in the cytosol. D-Ribulokinase (EC 2.7.1.47), encoded by 742741.3.peg.2974 or 742741.3.peg.3013 or 742741.3.peg.3996.
- ATP + L-Ribulose => ADP + H+ + L-Ribulose 5-phosphate in the cytosol. L-ribulokinase (L-ribulose) (EC 2.7.1.16), encoded by 742741.3.peg.2974 or 742741.3.peg.3013 or 742741.3.peg.3996.
- ATP + D-xylulose => ADP + H+ + D-xylulose 5-phosphate(2-) in the cytosol. Xylulokinase (EC 2.7.1.17), encoded by 742741.3.peg.2145 or 742741.3.peg.2276 or 742741.3.peg.27 or (742741.3.peg.2889 and 742741.3.peg.2891) or (742741.3.peg.921 and 742741.3.peg.922 and 742741.3.peg.924).

Genes: 742741.3.peg.1542, 742741.3.peg.2592, 742741.3.peg.2607, 742741.3.peg.2608, 742741.3.peg.622, 742741.3.peg.1332, 742741.3.3664_1.peg, 742741.3.peg.780, 742741.3.peg.902, 742741.3.3346_46.peg, 742741.3.3347_18.peg, 742741.3.3662_18.peg, 742741.3.peg.3671, 742741.3.peg.1320, 742741.3.peg.2712, 742741.3.peg.3637, 742741.3.peg.73, 742741.3.3348_32.peg, 742741.3.peg.1334, 742741.3.peg.1084, 742741.3.peg.3701, 742741.3.peg.2974, 742741.3.peg.3013, 742741.3.peg.3996, 742741.3.peg.1125, 742741.3.peg.3999, 742741.3.3586_40.peg, 742741.3.1311_41.peg, 742741.3.3011_41.peg, 742741.3.3715_41.peg, 742741.3.2225_43.peg, 742741.3.2226_44.peg, 742741.3.3009_43.peg, 742741.3.3010_44.peg, 742741.3.3713_43.peg, 742741.3.3714_44.peg, 742741.3.3719_43.peg, 742741.3.3720_44.peg, 742741.3.3755_42.peg, 742741.3.peg.2145, 742741.3.peg.2276, 742741.3.peg.27, 742741.3.peg.2889, 742741.3.peg.2891, 742741.3.peg.921, 742741.3.peg.922, 742741.3.peg.924